One subsystem of Path2Models BMID000000140233, a genome-scale metabolic model of Thauera sp. (strain MZ1T): 10 reactions and 13 genes.
The model assigns no subsystems; reactions are grouped by the KEGG pathway of their KEGG reaction, so a group may be only a fragment of its pathway. Arrows are two-way because the pipeline did not curate directions.

- L-cysteine zwitterion + [Enzyme]-cysteine ⇌ L-alanine zwitterion + [Enzyme]-S-sulfanylcysteine in the intracellular. L-cysteine:[ThiI] sulfurtransferase (EC 2.8.1.7), encoded by Tmz1t_1896 or Tmz1t_2205 or Tmz1t_2206.
- 2-Methyl-4-amino-5-hydroxymethylpyrimidine diphosphate + ADP ⇌ ATP + 4-amino-2-methyl-5-phosphonatomethylpyrimidine(2-) in the intracellular. ATP:4-amino-2-methyl-5-phosphomethylpyrimidine phosphotransferase (EC 2.7.4.7), encoded by Tmz1t_3463 or Tmz1t_3686 or MetaCyc_GHEJ_3425_MONOMER.
- H(+) + ADP + 4-amino-2-methyl-5-phosphonatomethylpyrimidine(2-) ⇌ ATP + 4-amino-5-hydroxymethyl-2-methylpyrimidine in the intracellular. ATP:4-amino-5-hydroxymethyl-2-methylpyrimidine 5-phosphotransferase (EC 2.7.1.49), encoded by Tmz1t_3463 or Tmz1t_3686 or MetaCyc_GHEJ_3425_MONOMER.
- 4-amino-5-hydroxymethyl-2-methylpyrimidine ⇌ 5-amino-1-(5-phosphonato-D-ribosyl)imidazol-3-ium in the intracellular. R03472, encoded by Tmz1t_3464.
- H(+) + 2-Methyl-4-amino-5-hydroxymethylpyrimidine diphosphate + 4-methyl-5-(2-phosphonatooxyethyl)thiazole(2-) ⇌ diphosphate(3-) + thiamine(1+) monophosphate(2-) in the intracellular. 2-methyl-4-amino-5-hydroxymethylpyrimidine-diphosphate:4-methyl-5-(2-phosphoethyl)-thiazole 2-methyl-4-aminopyridine-5-methenyltransferase (EC 2.5.1.3), encoded by Tmz1t_3685 or MetaCyc_GHEJ_3654_MONOMER.
- ATP + thiamine(1+) monophosphate(2-) ⇌ ADP + Thiamine diphosphate in the intracellular. ATP:thiamin-phosphate phosphotransferase (EC 2.7.4.16), encoded by Tmz1t_0714 or MetaCyc_GHEJ_719_MONOMER.
- H2O + Thiamine diphosphate ⇌ H(+) + thiamine(1+) monophosphate(2-) + phosphate in the intracellular. Thiamin diphosphate phosphohydrolase (EC 3.6.1.15), encoded by Tmz1t_0714.
- H(+) + pyruvate + D-glyceraldehyde 3-phosphate ⇌ CO(2) + 1-deoxy-D-xylulose 5-phosphate(2-) in the intracellular. 1-Deoxy-D-xylulose-5-phosphate pyruvate-lyase (carboxylating) (EC 2.2.1.7), encoded by Tmz1t_1774 or MetaCyc_GHEJ_1796_MONOMER.
- 2-(2-carboxy-4-methylthiazol-5-yl)ethyl phosphate ⇌ (R,Z)- 2-(2-carboxy-4-methylthiazol-5(2H)-ylidene)ethyl phosphate in the intracellular. 2-(2-carboxy-4-methylthiazol-5-yl)ethyl phosphate isomerase (EC 5.3.99.10), no gene assigned.
- H(+) + ADP + 4-methyl-5-(2-phosphonatooxyethyl)thiazole(2-) ⇌ ATP + 5-(2-hydroxyethyl)-4-methylthiazole in the intracellular. ATP:4-methyl-5-(2-hydroxyethyl)-thiazole 2-phosphotransferase (EC 2.7.1.50), encoded by MetaCyc_GHEJ_3654_MONOMER.

Subsystem: Thiamine metabolism